# Novobiocin biosynthesis - Brachyspira hyodysenteriae JR80
KEGG pathway bhyj00401
Organism: Brachyspira hyodysenteriae JR80 (Prokaryotes > Bacteria > Spirochaetota > Brachyspira)
Projected from a reference pathway through KEGG orthologs, so not all of it need apply to this organism.
Only part of this genome's gene assignments is listed here.
Class: Metabolism > Biosynthesis of other secondary metabolites

## Reactions
* L-Tyrosine <=> 3-(4-Hydroxyphenyl)pyruvate. L-Tyrosine + 2-Oxoglutarate <=> 3-(4-Hydroxyphenyl)pyruvate + L-Glutamate (R00734, EC 2.6.1.1). Catalysed by aspartate aminotransferase: JR80WH_000715.
